Drug metabolism - cytochrome P450 in Leptospira borgpetersenii
Subsystem of 174.80 (emmamglass/PATHGENN), a genome-scale metabolic model of Leptospira borgpetersenii. It holds 8 reactions and 12 genes.
The model file names no subsystems; reactions are grouped by the subsystem or pathway that their identifiers have in BiGG, VMH, KEGG or MetaCyc, so a group may be only a fragment of its pathway.
The model names genes by KEGG entries, such as lbl:LBL_1855. These are probably homologs, not this organism's own genes.

1. 4-Glutathionyl Cyclophosphamide Hydrolase, EC 2.5.1.18
   Aldophosphamide + GSH <=> 4-Glutathionyl cyclophosphamide + H2O  (cytosol)
   Genes: lbl:LBL_1855 or sjp:SJA_C1-19860 or ccup:BKK81_23820 or pmt:PMT_1961 or rso:RSc0992 or lwl:FHG68_15420

2. 2-phenyl-1,3-propanediol monocarbamate:NAD+ oxidoreductase, EC 1.1.1.1
   2-Phenyl-1,3-propanediol monocarbamate + NAD <=> 3-Carbamoyl-2-phenylpropionaldehyde + NADH + H+  (cytosol)
   Genes: tpe:Tpen_1516 or bxe:Bxe_C1266 or lbj:LBJ_2359 or lil:LA_0325

3. 4-hydroxy-5-phenyltetrahydro-1,3-oxazin-2-one:NAD+ oxidoreductase, EC 1.1.1.1
   4-Hydroxy-5-phenyltetrahydro-1,3-oxazin-2-one + NAD => 5-Phenyl-1,3-oxazinane-2,4-dione + NADH + H+  (cytosol)
   Genes: tpe:Tpen_1516 or bxe:Bxe_C1266 or lbj:LBJ_2359 or lil:LA_0325

4. alcophosphamide:NAD+ oxidoreductase, EC 1.1.1.1
   NADH + H+ + Aldophosphamide <=> Alcophosphamide + NAD  (cytosol)
   Genes: tpe:Tpen_1516 or bxe:Bxe_C1266 or lbj:LBJ_2359 or lil:LA_0325

5. Demethylcitalopram:Oxygen Oxidoreductase(Deaminating)(Flavin-Containing), EC 1.4.3.4
   Demethylcitalopram + H2O + O2 => Methanamine + Citalopram aldehyde + H2O2  (cytosol)
   Genes: cthe:Chro_2389

6. Citalopram:oxygen oxidoreductase(deaminating)(flavin-containing), EC 1.4.3.4
   Citalopram + H2O + O2 <=> (CH3)2NH + H2O2 + Citalopram aldehyde  (cytosol)
   Genes: cthe:Chro_2389

7. Didemethylcitalopram:Oxygen Oxidoreductase(Deaminating)(Flavin-Containing), EC 1.4.3.4
   Didemethylcitalopram + H2O + O2 => NH3 + H2O2 + Citalopram aldehyde  (cytosol)
   Genes: cthe:Chro_2389

8. tamoxifen,NADPH:oxygen oxidoreductase (N-oxide-forming), EC 1.14.13.8
   Tamoxifen + NADPH + O2 <=> Tamoxifen N-oxide + H2O + NADP  (cytosol)
   Genes: lmay:DPV73_05960